Pyrimidine metabolism in Enterococcus faecalis 62
Subsystem of 936153.3 (emmamglass/PATHGENN), a genome-scale metabolic model of Enterococcus faecalis 62. It holds 72 reactions and 62 genes.
The model file names no subsystems; reactions are grouped by the subsystem or pathway that their identifiers have in BiGG, VMH, KEGG or MetaCyc, so a group may be only a fragment of its pathway.
The model names genes by KEGG entries, such as pbd:PBOR_07540. These are probably homologs, not this organism's own genes.

1. Cytidine-5'-Monophosphate Phosphohydrolase (rxn32982_c), EC 3.1.3.5, 3.1.3.91
   CMP + H2O → Cytidine + Phosphate  (cytosol)
   Genes: pbd:PBOR_07540 or pste:PSTEL_07250 or bana:BARAN1_0251 or gwc:GWCH70_2912 or efl:EF62_0447 or nmk:CHR53_23625

2. dCTP:cytidine 5'-phosphotransferase (rxn01705_c), EC 2.7.1.48
   dCTP + Cytidine ⇌ dCDP + CMP + H+  (cytosol)
   Genes: tey:GLW17_05725 or efa:EF0825

3. dCTP:uridine 5'-phosphotransferase (rxn01674_c), EC 2.7.1.48
   Uridine + dCTP ⇌ H+ + UMP + dCDP  (cytosol)
   Genes: tey:GLW17_05725 or efa:EF0825

4. Rxnqt-4150 (rxn31059_c), EC 3.1.3.5
   UMP + H2O → Uridine + Phosphate  (cytosol)
   Genes: pbd:PBOR_07540 or pste:PSTEL_07250 or bana:BARAN1_0251 or gwc:GWCH70_2912 or efl:EF62_0447 or nmk:CHR53_23625

5. ITP:uridine 5'-phosphotransferase (rxn00715_c), EC 2.7.1.48
   ITP + Uridine ⇌ IDP + H+ + UMP  (cytosol)
   Genes: tey:GLW17_05725 or efa:EF0825

6. ITP:cytidine 5'-phosphotransferase (rxn00707_c), EC 2.7.1.48
   ITP + Cytidine ⇌ CMP + H+ + IDP  (cytosol)
   Genes: tey:GLW17_05725 or efa:EF0825

7. dUTP:uridine 5'-phosphotransferase (rxn01679_c), EC 2.7.1.48
   dUTP + Uridine ⇌ dUDP + H+ + UMP  (cytosol)
   Genes: tey:GLW17_05725 or efa:EF0825

8. dGTP:uridine 5'-phosphotransferase (rxn01370_c), EC 2.7.1.48
   dGTP + Uridine ⇌ dGDP + H+ + UMP  (cytosol)
   Genes: tey:GLW17_05725 or efa:EF0825

9. GTP:uridine 5'-phosphotransferase (rxn38833_c), EC 2.7.1.48
   GTP + Uridine ⇌ GDP + H+ + UMP  (cytosol)
   Genes: tey:GLW17_05725 or efa:EF0825

10. UTP:uridine 5'-phosphotransferase (rxn00712_c), EC 2.7.1.48
   UTP + Uridine ⇌ UDP + H+ + UMP  (cytosol)
   Genes: tey:GLW17_05725 or efa:EF0825

11. dTTP:uridine 5'-phosphotransferase (rxn01516_c), EC 2.7.1.48
   Uridine + TTP ⇌ H+ + UMP + dTDP  (cytosol)
   Genes: tey:GLW17_05725 or efa:EF0825

12. ATP:uridine 5'-phosphotransferase (rxn38831_c), EC 2.7.1.48
   ATP + Uridine ⇌ ADP + H+ + UMP  (cytosol)
   Genes: tey:GLW17_05725 or efa:EF0825

13. dATP:uridine 5'-phosphotransferase (rxn01129_c), EC 2.7.1.48
   dATP + Uridine ⇌ H+ + UMP + dADP  (cytosol)
   Genes: tey:GLW17_05725 or efa:EF0825

14. Ump Kinase (rxn32095_c), EC 2.7.4.14, 2.7.4.22, 2.7.4.4
   ATP + H+ + UMP ⇌ ADP + UDP  (cytosol)
   Genes: efi:OG1RF_11831 or efa:EF1547

15. dATP:cytidine 5'-phosphotransferase (rxn01128_c), EC 2.7.1.48
   dATP + Cytidine ⇌ dADP + CMP + H+  (cytosol)
   Genes: tey:GLW17_05725 or efa:EF0825

16. dTTP:cytidine 5'-phosphotransferase (rxn01515_c), EC 2.7.1.48
   TTP + Cytidine ⇌ dTDP + CMP + H+  (cytosol)
   Genes: tey:GLW17_05725 or efa:EF0825

17. Thymidylate Kinase (rxn33672_c), EC 2.7.4.12, 2.7.4.13, 2.7.4.9
   ATP + H+ + dTMP ⇌ ADP + dTDP  (cytosol)
   Genes: ace:Acel_1971 or efa:EF2764

18. Dtdp Phosphotransferase (rxn32898_c), EC 2.7.4.6
   ATP + dTDP ⇌ ADP + TTP  (cytosol)
   Genes: efl:EF62_1473

19. dGTP:cytidine 5'-phosphotransferase (rxn01510_c), EC 2.7.1.48
   dGTP + Cytidine ⇌ CMP + H+ + dGDP  (cytosol)
   Genes: tey:GLW17_05725 or efa:EF0825

20. dUTP:cytidine 5'-phosphotransferase (rxn01706_c), EC 2.7.1.48
   dUTP + Cytidine ⇌ CMP + H+ + dUDP  (cytosol)
   Genes: tey:GLW17_05725 or efa:EF0825

21. ATP:dUMP phosphotransferase (rxn30447_c), EC 2.7.4.4, 2.7.4.9
   ATP + H+ + dUMP ⇌ ADP + dUDP  (cytosol)
   Genes: ace:Acel_1971 or efa:EF2764

22. 2'-Deoxyuridine 5'-diphosphate:oxidized-thioredoxin (rxn30431_c), EC 1.17.4.1
   UDP + trdrd ⇌ H2O + dUDP + trdox  (cytosol)
   Genes: efl:EF62_0793 or apc:HIMB59_00005020 or jpo:G7058_09485 or efl:EF62_0792

23. Dudp Phosphotransferase (rxn33340_c), EC 2.7.4.6
   ATP + dUDP ⇌ ADP + dUTP  (cytosol)
   Genes: efl:EF62_1473

24. Dutp Pyrophosphatase (rxn32257_c), EC 3.6.1.19, 3.6.1.23
   H2O + dUTP → PPi + 2 H+ + dUMP  (cytosol)
   Genes: ntr:B0W44_04475 or efl:EF62_0429 or efl:EF62_0319 or gct:GC56T3_0826

25. 5'-Nucleotidase (Dump) (rxn29956_c), EC 3.1.3.5
   dUMP + H2O → Deoxyuridine + Phosphate  (cytosol)
   Genes: pbd:PBOR_07540 or pste:PSTEL_07250 or bana:BARAN1_0251 or gwc:GWCH70_2912 or efl:EF62_0447 or nmk:CHR53_23625

26. Deoxycytidine aminohydrolase (rxn01800_c), EC 3.5.4.14, 3.5.4.5
   H2O + H+ + Deoxycytidine ⇌ NH3 + Deoxyuridine  (cytosol)
   Genes: sagp:V193_04415 or efa:EF0175 or efl:EF62_1037

27. deoxyuridine:orthophosphate 2-deoxy-D-ribosyltransferase (rxn01799_c), EC 2.4.2.1, 2.4.2.23, 2.4.2.3
   Phosphate + Deoxyuridine ⇌ Uracil + deoxyribose-1-phosphate  (cytosol)
   Genes: efa:EF0186 or efa:EF0173 or efl:EF62_0561

28. Uridine:Phosphate Alpha-D-Ribosyltransferase (rxn01366_c), EC 2.4.2.2, 2.4.2.3
   Phosphate + Uridine ⇌ Uracil + Ribose 1-phosphate  (cytosol)
   Genes: efa:EF0173

29. UMP diphosphorylase (rxn29942_c), EC 2.4.2.9
   Uracil + PRPP → PPi + H+ + UMP  (cytosol)
   Genes: efl:EF62_2097 or efa:EF2549

30. Cytidine:orthophosphate alpha-D-ribosyltransferase (rxn01648_c), EC 2.4.2.2
   Cytosine + Ribose 1-phosphate → Phosphate + Cytidine  (cytosol)
   Genes: efa:EF0173

31. UTP:cytidine 5'-phosphotransferase (rxn00368_c), EC 2.7.1.48
   UTP + Cytidine ⇌ UDP + CMP + H+  (cytosol)
   Genes: tey:GLW17_05725 or efa:EF0825

32. ATP:cytidine 5'-phosphotransferase (rxn00365_c), EC 2.7.1.-, 2.7.1.213, 2.7.1.48
   ATP + Cytidine ⇌ ADP + CMP + H+  (cytosol)
   Genes: tey:GLW17_05725 or efa:EF0825

33. GTP:cytidine 5'-phosphotransferase (rxn00369_c), EC 2.7.1.-, 2.7.1.48
   GTP + Cytidine ⇌ GDP + CMP + H+  (cytosol)
   Genes: tey:GLW17_05725 or efa:EF0825

34. Cytidine Deaminase (rxn33463_c), EC 3.5.4.5
   H2O + H+ + Cytidine ⇌ NH3 + Uridine  (cytosol)
   Genes: sagp:V193_04415 or efa:EF0175 or efl:EF62_1037

35. Thymidine:Phosphate Deoxy-Alpha-D-Ribosyltransferase (rxn01146_c), EC 2.4.2.2, 2.4.2.4
   Phosphate + Thymidine ⇌ deoxyribose-1-phosphate + Thymine  (cytosol)
   Genes: efa:EF0173

36. 5-Methylcytosine aminohydrolase (rxn01025_c), EC 3.5.4.1
   5-Methylcytosine + H2O + H+ ⇌ Thymine + NH3  (cytosol)
   Genes: goq:ACH46_04845 or pcaf:DSC91_001055 or ppuu:PputUW4_02333 or efl:EF62_0723

37. ATP:deoxyuridine 5'-phosphotransferase (rxn01518_c), EC 2.7.1.21
   ATP + Deoxyuridine ⇌ ADP + H+ + dUMP  (cytosol)
   Genes: efl:EF62_2726

38. 5,10-Methylenetetrahydrofolate:dUMP C-methyltransferase (rxn32556_c), EC 2.1.1.45
   5-10-Methylenetetrahydrofolate + dUMP → dTMP + Dihydrofolate  (cytosol)
   Genes: efl:EF62_1956

39. 5'-nucleotidase (dTMP) (rxn29955_c), EC 3.1.3.35, 3.1.3.5
   dTMP + H2O → Thymidine + Phosphate  (cytosol)
   Genes: pbd:PBOR_07540 or pste:PSTEL_07250 or bana:BARAN1_0251 or gwc:GWCH70_2912 or efl:EF62_0447 or nmk:CHR53_23625

40. ATP:thymidine 5'-phosphotransferase (rxn01143_c), EC 2.7.1.21
   Thymidine + ATP ⇌ dTMP + ADP + H+  (cytosol)
   Genes: efl:EF62_2726

41. Dcmp Aminohydrolase (rxn31917_c), EC 3.5.4.12
   H2O + H+ + dCMP ⇌ NH3 + dUMP  (cytosol)
   Genes: efa:EF2448

42. Thioredoxin Reductase (Nadph) (rxn32758_c), EC 1.6.4.5, 1.8.1.9
   NADPH + H+ + trdox ⇌ NADP + trdrd  (cytosol)
   Genes: elm:ELI_0642 or efa:EF1338 or tum:CBW65_19860 or camu:CA2015_1308 or sphz:E3D81_00260 or efl:EF62_2892 or tfa:BW733_11380 or chrz:CO230_04525

43. 2'-Deoxycytidine diphosphate:oxidized-thioredoxin 2'-oxidoreductase (rxn30430_c), EC 1.17.4.1
   CDP + trdrd ⇌ H2O + dCDP + trdox  (cytosol)
   Genes: efl:EF62_0793 or apc:HIMB59_00005020 or jpo:G7058_09485 or efl:EF62_0792

44. Cytidylate Kinase (rxn28376_c), EC 2.7.4.14, 2.7.4.25
   ATP + H+ + dCMP ⇌ ADP + dCDP  (cytosol)
   Genes: efa:EF1547

45. Dcdp Phosphotransferase (rxn32308_c), EC 2.7.4.6
   ATP + dCDP ⇌ ADP + dCTP  (cytosol)
   Genes: efl:EF62_1473

46. dCTP nucleotidohydrolase (rxn01222_c), EC 3.6.1.12, 3.6.1.65, 3.6.1.9
   dCTP + H2O → PPi + 2 H+ + dCMP  (cytosol)
   Genes: msx:AU14_02600

47. 5'-Nucleotidase (Dcmp) (rxn29952_c), EC 3.1.3.-, 3.1.3.5
   dCMP + H2O → Deoxycytidine + Phosphate  (cytosol)
   Genes: pbd:PBOR_07540 or pste:PSTEL_07250 or bana:BARAN1_0251 or gwc:GWCH70_2912 or efl:EF62_0447 or nmk:CHR53_23625

48. dCDP nucleotidohydrolase (rxn01221_c), EC 3.6.1.12, 3.6.1.6
   H2O + dCDP → Phosphate + 2 H+ + dCMP  (cytosol)
   Genes: msx:AU14_02600

49. 2',3'-Cyclic UMP 3'-nucleotidohydrolase (rxn19341_c), EC 3.1.4.16
   2',3'-Cyclic UMP + H2O ⇌ 3'-UMP + H+  (cytosol)
   Genes: efl:EF62_0009 or efl:EF62_0447 or nmk:CHR53_23625

50. 3'-nucleotidase (3'-UMP) (rxn17767_c), EC 3.1.3.6
   H2O + 3'-UMP → Phosphate + Uridine  (cytosol)
   Genes: efl:EF62_0009 or efl:EF62_0447 or nmk:CHR53_23625

51. 2',3'-Cyclic CMP 3'-nucleotidohydrolase (rxn19340_c), EC 3.1.4.16
   2',3'-Cyclic CMP + H2O ⇌ 3'-CMP + H+  (cytosol)
   Genes: efl:EF62_0009 or efl:EF62_0447 or nmk:CHR53_23625

52. 3'-nucleotidase (3'-cMP) (rxn17766_c), EC 3.1.3.6
   H2O + 3'-CMP → Phosphate + Cytidine  (cytosol)
   Genes: efl:EF62_0009 or efl:EF62_0447 or nmk:CHR53_23625

53. ODCase (rxn38244_c), EC 4.1.1.23
   Orotidylic acid + H+ → CO2 + UMP  (cytosol)
   Genes: efl:EF62_2089

54. Cytosine aminohydrolase (rxn00717_c), EC 3.5.4.1
   Cytosine + H2O + H+ → Uracil + NH3  (cytosol)
   Genes: goq:ACH46_04845 or pcaf:DSC91_001055 or ppuu:PputUW4_02333 or efl:EF62_0723

55. Cytidylate Kinase (rxn27766_c), EC 2.7.4.14, 2.7.4.25
   ATP + CMP + H+ ⇌ CDP + ADP  (cytosol)
   Genes: efa:EF1547

56. ATP:CDP phosphotransferase (rxn32981_c), EC 2.7.4.6
   ATP + CDP ⇌ ADP + CTP  (cytosol)
   Genes: efl:EF62_1473

57. Dihydropyrimidinase (rxn31924_c), EC 3.5.2.2
   Hydrouracil + H2O ⇌ 3-Ureidopropanoate + H+  (cytosol)
   Genes: efl:EF62_2749

58. Beta-ureidopropionase (rxn33392_c), EC 3.5.1.6
   H2O + 2 H+ + 3-Ureidopropanoate → CO2 + NH3 + beta-Alanine  (cytosol)
   Genes: rge:RGE_10000

59. 5,6-Dihydrothymine amidohydrolase (rxn02190_c), EC 3.5.2.2
   Dihydrothymine + H2O ⇌ 3-Ureidoisobutyrate + H+  (cytosol)
   Genes: efl:EF62_2749

60. 3-Ureidoisobutyrate amidohydrolase (rxn15490_c), EC 3.5.1.6
   H2O + 2 H+ + 3-Ureidoisobutyrate → L-3-Amino-isobutyrate + CO2 + NH3  (cytosol)
   Genes: rge:RGE_10000

61. CARBPSYN-RXN (rxn38060_c), EC 6.3.5.5
   H2O + 2 ATP + L-Glutamine + H2CO3 → 2 ADP + Phosphate + L-Glutamate + 2 H+ + Carbamoylphosphate  (cytosol)
   Genes: efa:EF1717 or efl:EF62_2092 or haxi:HAALTHF_04080n

62. ASPCARBTRANS-RXN (rxn35448_c), EC 2.1.3.2
   L-Aspartate + Carbamoylphosphate → N-Carbamoyl-L-aspartate + Phosphate + H+  (cytosol)
   Genes: efa:EF1719

63. Dihydroorotase (rxn35449_c), EC 3.5.2.3
   H+ + N-Carbamoyl-L-aspartate ⇌ H2O + S-Dihydroorotate  (cytosol)
   Genes: efl:EF62_1209 or efa:EF1718

64. (S)-Dihydroorotate:Nad+ Oxidoreductase (rxn01361_c), EC 1.3.1.14, 1.3.3.2
   S-Dihydroorotate + NAD ⇌ Orotate + NADH + H+  (cytosol)
   Genes: mwo:MWSIV6_1605 or tsu:Tresu_2513 or efl:EF62_2090

65. OPRT (rxn38243_c), EC 2.4.2.10
   PPi + H+ + Orotidylic acid ⇌ PRPP + Orotate  (cytosol)
   Genes: efa:EF1712

66. Dihydroorotate Dehydrogenase (Ambiguous) (rxn38082_c), EC 1.3.3.1, 1.3.98.1
   O2 + S-Dihydroorotate → H2O2 + Orotate  (cytosol)
   Genes: efa:EF0285

67. ATP:UDP phosphotransferase (rxn33550_c), EC 2.7.4.6
   ATP + UDP ⇌ ADP + UTP  (cytosol)
   Genes: efl:EF62_1473

68. CTP synthase (rxn33242_c), EC 6.3.4.2
   H2O + ATP + L-Glutamine + UTP → ADP + Phosphate + L-Glutamate + CTP + 2 H+  (cytosol)
   Genes: efa:EF1147

69. Utp:Ammonia Ligase (Adp-Forming) (rxn32058_c), EC 6.3.4.2
   ATP + NH3 + UTP → ADP + Phosphate + CTP + 2 H+  (cytosol)
   Genes: efa:EF1147

70. Atp:2'-Deoxy-5-Hydroxymethylcytidine-5'-Diphosphate Phosphotransferase (rxn00107_c), EC 2.7.4.6
   2'-Deoxy-5-hydroxymethylcytidine-5'-diphosphate + ATP ⇌ 2'-Deoxy-5-hydroxymethylcytidine-5'-triphosphate + ADP  (cytosol)
   Genes: efl:EF62_1473

71. (Z)-3-ureidoacrylate-peracid amidohydrolase (rxn16794_c), EC 3.5.1.-, 3.5.1.110
   (2Z)-3-(carbamoylamino)prop-2-eneperoxoic acid + H2O ⇌ (2Z)-3-aminoprop-2-eneperoxoic acid + H+ + Carbamate  (cytosol)
   Genes: aru:ASPU41_07755

72. Ureidoacrylate Amidohydrolase (rxn16826_c), EC 3.5.1.110
   (2Z)-3-(carbamoylamino)prop-2-enoate + H2O → (2Z)-3-aminoprop-2-enoate + H+ + Carbamate  (cytosol)
   Genes: aru:ASPU41_07755